Toluene degradation in Xenorhabdus bovienii (strain SS-2004)
Subsystem of Path2Models BMID000000141871, a genome-scale metabolic model of Xenorhabdus bovienii (strain SS-2004). It holds 1 reaction and 1 gene.
The model assigns no subsystems; reactions are grouped by the KEGG pathway of their KEGG reaction, so a group may be only a fragment of its pathway. Arrows are two-way because the pipeline did not curate directions.

- H2O + 3-phenylphenol + NADP(+) <-> H(+) + dioxygen + NADPH + toluene in the intracellular. Toluene,NADPH:oxogen oxidoreductase (3-hydroxylating) (EC 1.14.13.-), encoded by XBJ1_1047.